output_pathwaytools_LF82 (PaulineGHG/aucomana): L-ornithine biosynthesis I
Organism: an organism or community that the file does not name
5 reactions and 5 genes.

- N-acetyl-L-ornithine + H2O → L-ornithine + acetate in the cytosol. acetylornithine deacetylase, encoded by LF82_0120.
- 2-oxoglutarate + N-acetyl-L-ornithine ⇌ N-acetyl-L-glutamate 5-semialdehyde + L-glutamate in the cytosol. acetylornithine/succinyldiaminopimelate aminotransferase, encoded by LF82_0119.
- N-acetyl-L-glutamate 5-semialdehyde + NADP+ + phosphate ⇌ H+ + N-acetylglutamyl-phosphate + NADPH in the cytosol. N-acetyl-gamma-glutamyl-phosphate reductase, encoded by LF82_0118.
- N-acetyl-L-glutamate + ATP ⇌ N-acetylglutamyl-phosphate + ADP in the cytosol. acetylglutamate kinase, encoded by LF82_0117.
- L-glutamate + acetyl-CoA ⇌ H+ + N-acetyl-L-glutamate + coenzyme A in the cytosol. Amino-acid acetyltransferase, encoded by LF82_0116.

Genes: LF82_0117, LF82_0120, LF82_0119, LF82_0118, LF82_0116